Fischerella-sp-NIES-3754 (paromita98/RECONSTRUCTION-OF-GENOME-SCALE-METABOLIC-MODEL): heme b biosynthesis V (aerobic)
Organism: an organism or community that the file does not name
4 reactions and 2 genes.

1. Uroporphyrinogen-III carboxy-lyase, EC 4.1.1.37
   4 H+ + UroporphyrinogenIII => 4 CO2 + CoproporphyrinogenIII  (cytosol)
   Genes: NZ_AP017305_1_913378_912368
   KEGG R03197; MetaNetX MNXR105140

2. Coproporphyrinogen:oxygen oxidoreductase(decarboxylating), EC 1.3.3.3
   2 H+ + O2 + CoproporphyrinogenIII => 2 H2O + 2 CO2 + ProtoporphyrinogenIX  (cytosol)
   Genes: NZ_AP017305_1_5522854_5521847
   KEGG R03220; MetaNetX MNXR96880

3. coproporphyrinogen oxidase, EC 1.3.3.3
   2 H+ + 2 O2 + CoproporphyrinogenIII => 2 CO2 + 2 H2O2 + ProtoporphyrinogenIX  (cytosol)
   Genes: NZ_AP017305_1_5522854_5521847

4. Uroporphyrinogen I carboxy-lyase, EC 4.1.1.37
   4 H+ + UroporphyrinogenI => 4 CO2 + CoproporphyrinogenI  (cytosol)
   Genes: NZ_AP017305_1_913378_912368
   KEGG R04972; MetaNetX MNXR105141

Genes: NZ_AP017305_1_913378_912368, NZ_AP017305_1_5522854_5521847